Reactions with no subsystem in an organism or community that the file does not name
Subsystem of bg11-EX_photon_e:706.676-11_a_sunrise_30Context_Model (extrevaro/e-merlin), a genome-scale metabolic model of an organism or community that the file does not name. It holds 1 reaction and 2 genes.

reaction | equation | compartment | EC | gene rule | PMID
Ferredoxin thioredoxin reductase | 2 H+ + 2 Reduced ferredoxin + Oxidized thioredoxin → 2 Oxidized ferredoxin + Reduced thioredoxin | cytosol | 1.8.7.2 | SGL_RS14680 and SGL_RS14935 | -